SRR9274719.asm1 (Gibbons-Lab/2021_microbiome_course_data): Fatty Acid Metabolism
Organism: an organism or community that the file does not name
20 reactions and 11 genes.
The model file names no subsystems; reactions are grouped by the subsystem or pathway that their identifiers have in BiGG, VMH, KEGG or MetaCyc, so a group may be only a fragment of its pathway.

- 2 trans 4 cis decadienoyl CoA + H+ + Nicotinamide adenine dinucleotide phosphate - reduced -> Trans-Dec-2-enoyl-CoA + Nicotinamide adenine dinucleotide phosphate in the cytosol. 2 4 dienoyl CoA reductase, encoded by k141_6_28.
- H+ + Nicotinamide adenine dinucleotide phosphate - reduced + O2 + Stearoyl-CoA (n-C18:0CoA) -> 2 H2O + Nicotinamide adenine dinucleotide phosphate + Octadecenoyl-CoA (n-C18:1CoA) in the cytosol. Stearoyl CoA desaturase  n C180CoA   n C181CoA (EC 1.14.19.1), no gene assigned.
- H2O + Linoleic coenzyme A -> Coenzyme A + H+ + Linoleic acid (all cis C18:2) n-6 in the cytosol. Linoleoyl-CoA hydrolase (18:2(9Z,12Z)) (EC 3.1.2.2), encoded by k141_38_18.
- ATP + Coenzyme A + Tetradecenoate (n-C14:1) -> AMP + Diphosphate + Tetradecenoyl-CoA (n-C14:1CoA) in the cytosol. Fatty acid  CoA ligase  tetradecenoate (EC 6.2.1.3), encoded by k141_48_89 or k141_62_114 or k141_62_166 or k141_62_171.
- H2O + Vaccenyl coenzyme A -> Coenzyme A + H+ + Vaccenic acid in the cytosol. Palmitoyl Coenzyme A Hydrolase, encoded by k141_38_18.
- H+ + Malonyl CoA -> Acetyl-CoA + CO2 in the cytosol. Malonyl-CoA Decarboxylase cytoplasmic (EC 4.1.1.9), encoded by k141_34_289 and k141_34_88.
- Acetyl-CoA + 8 H+ + 3 Malonyl CoA + 6 Nicotinamide adenine dinucleotide phosphate - reduced -> 3 CO2 + 4 Coenzyme A + 2 H2O + 6 Nicotinamide adenine dinucleotide phosphate + Octanoate (n-C8:0) in the cytosol. Fatty acid synthase  n C80   lumped reaction (EC 2.3.1.85), encoded by (k141_12_1 and k141_34_290) or (k141_34_290 and k141_41_79).
- 3 H+ + Malonyl CoA + 2 Nicotinamide adenine dinucleotide phosphate - reduced + Octanoate (n-C8:0) -> CO2 + Coenzyme A + Decanoate (n-C10:0) + H2O + 2 Nicotinamide adenine dinucleotide phosphate in the cytosol. Fatty acid synthase  n C100 (EC 2.3.1.85), encoded by (k141_12_1 and k141_34_290) or (k141_34_290 and k141_41_79).
- Decanoate (n-C10:0) + 3 H+ + Malonyl CoA + 2 Nicotinamide adenine dinucleotide phosphate - reduced -> CO2 + Coenzyme A + Dodecanoate (n-C12:0) + H2O + 2 Nicotinamide adenine dinucleotide phosphate in the cytosol. Fatty acid synthase  n C120 (EC 2.3.1.85), encoded by (k141_12_1 and k141_34_290) or (k141_34_290 and k141_41_79).
- Dodecanoate (n-C12:0) + 3 H+ + Malonyl CoA + 2 Nicotinamide adenine dinucleotide phosphate - reduced -> CO2 + Coenzyme A + H2O + 2 Nicotinamide adenine dinucleotide phosphate + Tetradecanoate (n-C14:0) in the cytosol. Fatty acid synthase  n C140 (EC 2.3.1.85), encoded by (k141_12_1 and k141_34_290) or (k141_34_290 and k141_41_79).
- 3 H+ + Malonyl CoA + 2 Nicotinamide adenine dinucleotide phosphate - reduced + Tetradecanoate (n-C14:0) -> CO2 + Coenzyme A + H2O + Hexadecanoate (n-C16:0) + 2 Nicotinamide adenine dinucleotide phosphate in the cytosol. Fatty acid synthase  n C160 (EC 2.3.1.85), encoded by (k141_12_1 and k141_34_290) or (k141_34_290 and k141_41_79).
- 3 H+ + Hexadecanoate (n-C16:0) + Malonyl CoA + 2 Nicotinamide adenine dinucleotide phosphate - reduced -> CO2 + Coenzyme A + H2O + 2 Nicotinamide adenine dinucleotide phosphate + Octadecanoate (n-C18:0) in the cytosol. Fatty acid synthase  n C180 (EC 2.3.1.85), encoded by (k141_12_1 and k141_34_290) or (k141_34_290 and k141_41_79).
- 4 H+ + Hexadecanoate (n-C16:0) + Malonyl CoA + 3 Nicotinamide adenine dinucleotide phosphate - reduced + O2 -> CO2 + Coenzyme A + 3 H2O + 3 Nicotinamide adenine dinucleotide phosphate + Octadecenoate (n-C18:1) in the cytosol. Fatty acid synthase  n C181, encoded by k141_34_290 and k141_41_79.
- 4 H+ + Malonyl CoA + 3 Nicotinamide adenine dinucleotide phosphate - reduced + O2 + Tetradecanoate (n-C14:0) -> CO2 + Coenzyme A + 3 H2O + Hexadecenoate (n-C16:1) + 3 Nicotinamide adenine dinucleotide phosphate in the cytosol. Fatty acid synthase  n C161, encoded by k141_34_290 and k141_41_79.
- ATP + 8 Coenzyme A + 6 Flavin adenine dinucleotide oxidized + 7 H2O + Hexadecenoate (n-C16:1) + 7 Nicotinamide adenine dinucleotide -> 8 Acetyl-CoA + AMP + 6 Flavin adenine dinucleotide reduced + 7 H+ + 7 Nicotinamide adenine dinucleotide - reduced + Diphosphate in the cytosol. FAO11, no gene assigned.
- ATP + Coenzyme A + Dodecanoate (n-C12:0) -> AMP + Dodecanoyl-CoA (n-C12:0CoA) + Diphosphate in the cytosol. Long-Chain-Fatty-Acid Coenzyme A Ligase, encoded by k141_48_89 or k141_62_114 or k141_62_171.
- H2O + Pentanoyl-CoA -> Coenzyme A + H+ + Pentanoate in the cytosol. Fatty acid CoA thioesterase  pentanoate, encoded by k141_38_18.
- ATP + Coenzyme A + Pentanoate -> AMP + Diphosphate + Pentanoyl-CoA in the cytosol. Fatty acid  CoA ligase  pentanoate, no gene assigned.
- H2O + Heptanoyl-COA -> Coenzyme A + H+ + Heptanoate in the cytosol. Fatty acid CoA thioesterase  heptanoate, encoded by k141_38_18.
- ATP + Coenzyme A + Heptanoate -> AMP + Heptanoyl-COA + Diphosphate in the cytosol. Acyl-CoA synthetase (7:0), encoded by k141_48_89 or k141_62_166.